Base excision repair - Xylella fastidiosa Hib4
KEGG pathway xfh03410
Organism: Xylella fastidiosa Hib4 (Prokaryotes > Bacteria > other Gammaproteobacteria > Xylella)
Projected from a reference pathway through KEGG orthologs, so not all of it need apply to this organism.
Class: Genetic Information Processing > Replication and repair

Base excision repair (BER) is the predominant DNA damage repair pathway for the processing of small base lesions, derived from oxidation and alkylation damages. BER is normally defined as DNA repair initiated by lesion-specific DNA glycosylases and completed by either of the two sub-pathways: short-patch BER where only one nucleotide is replaced and long-patch BER where 2-13 nucleotides are replaced. Each sub-pathway of BER relies on the formation of protein complexes that assemble at the site of the DNA lesion and facilitate repair in a coordinated fashion. This process of complex formation appears to provide an increase in specificity and efficiency to the BER pathway, thereby facilitating the maintenance of genome integrity by preventing the accumulation of highly toxic repair intermediates.

Genes
- xth (XFHB_00645): DNA-(apurinic or apyrimidinic site) lyase [K01142; EC 3.1.11.2]
- xth (XFHB_05670): exodeoxyribonuclease III [K01142; EC 3.1.11.2]
- XFHB_09100: DNA-3-methyladenine glycosylase [K01247; EC 3.2.2.21]
- ligA (XFHB_11965): NAD-dependent DNA ligase LigA [K01972; EC 6.5.1.2]
- polA (XFHB_10055): DNA polymerase I [K02335; EC 2.7.7.7]
- mutY (XFHB_05780): DNA glycosylase [K03575; EC 3.2.2.31]
- ung (XFHB_12500): uracil-DNA glycosylase [K03648; EC 3.2.2.27]
- recJ (XFHB_10020): single-stranded-DNA-specific exonuclease [K07462; EC 3.1.-.-]
- mutM (XFHB_00290): 5-hydroxymethyluracil DNA glycosylase [K10563; EC 3.2.2.23, 4.2.99.18]
- mutM (XFHB_00695): 5-hydroxymethyluracil DNA glycosylase [K10563; EC 3.2.2.23, 4.2.99.18]
- nth (XFHB_02640): endonuclease III [K10773; EC 3.2.2.-, 4.2.99.18]
